# Cardiolipin Biosynthesis CL(18:0/18:4(6Z,9Z,12Z,15Z)/22:6(4Z,7Z,10Z,13Z,16Z,19Z)/22:5(7Z,10Z,13Z,16Z,19Z)) (SMP0212979)

Organism: Homo sapiens
Category: Metabolite Pathway / Metabolic

## Summary
Cardiolipin (CL) is an important component of the inner mitochondrial membrane where it constitutes about 20% of the total lipid composition. It is essential for the optimal function of numerous enzymes that are involved in mitochondrial energy metabolism (Wikipedia). Cardiolipin biosynthesis occurs mainly in the mitochondria, but there also exists an alternative synthesis route for CDP-diacylglycerol that takes place in the endoplasmic reticulum. This second route may supplement this pathway. All membrane-localized enzymes are coloured dark green in the image. First, dihydroxyacetone phosphate (or glycerone phosphate) from glycolysis is used by the cytosolic enzyme glycerol-3-phosphate dehydrogenase [NAD(+)] to synthesize sn-glycerol 3-phosphate. Second, the mitochondrial outer membrane enzyme glycerol-3-phosphate acyltransferase esterifies an acyl-group to the sn-1 position of sn-glycerol 3-phosphate to form 1-acyl-sn-glycerol 3-phosphate (lysophosphatidic acid or LPA). Third, the enzyme 1-acyl-sn-glycerol-3-phosphate acyltransferase converts LPA into phosphatidic acid (PA or 1,2-diacyl-sn-glycerol 3-phosphate) by esterifying an acyl-group to the sn-2 position of the glycerol backbone. PA is then transferred to the inner mitochondrial membrane to continue cardiolipin synthesis. Fourth, magnesium-dependent phosphatidate cytidylyltransferase catalyzes the conversion of PA into CDP-diacylglycerol. Fifth, CDP-diacylglycerol--glycerol-3-phosphate 3-phosphatidyltransferase synthesizes phosphatidylglycerophosphate (PGP). Sixth, phosphatidylglycerophosphatase and protein-tyrosine phosphatase dephosphorylates PGP to form phosphatidylglycerol (PG). Last, cardiolipin synthase catalyzes the synthesis of cardiolipin by transferring a phosphatidyl group from a second CDP-diacylglycerol to PG. It requires a divalent metal cation cofactor.

## References
PMID 16678169, PMID 21173190, PMID 22409430, PMID 18238778, PMID 16460752, PMID 24549054, PMID 7772607, PMID 14702039, PMID 17974005